# Metabolic pathways - Desulfovibrio subterraneus (part 4 of 6)
KEGG pathway dsb01100
Organism: Desulfovibrio subterraneus (Prokaryotes > Bacteria > Thermodesulfobacteriota > Desulfovibrio)
Genes are placed on KEGG's reference pathway by orthology. The organism may not use every step.

Methionine biosynthesis, aspartate => homoserine => methionine (module M00017, partly present):
(3) L-Aspartate 4-semialdehyde <=> L-Homoserine. L-Homoserine + NAD+ <=> L-Aspartate 4-semialdehyde + NADH + H+ (R01773, EC 1.1.1.3). Catalysed by homoserine dehydrogenase: LN040_05515. Alternatively: L-Homoserine + NADP+ <=> L-Aspartate 4-semialdehyde + NADPH + H+ (R01775, EC 1.1.1.3). Catalysed by homoserine dehydrogenase: LN040_05515.
(4) L-Homoserine <=> O-Succinyl-L-homoserine. Succinyl-CoA + L-Homoserine <=> CoA + O-Succinyl-L-homoserine (R01777, EC 2.3.1.46). Catalysed by homoserine O-acetyltransferase/O-succinyltransferase: LN040_15530.
(5) O-Succinyl-L-homoserine <=> L-Cystathionine. Reaction R03260. No gene is listed for this step.
(6) From the product of step 3: L-Homoserine <=> O-Phospho-L-homoserine. Reaction R01771. No gene is listed for this step.
(7) O-Phospho-L-homoserine <=> L-Cystathionine. Reaction R13363. No gene is listed for this step.
(8) L-Cystathionine <=> L-Homocysteine. L-Cystathionine + H2O <=> L-Homocysteine + Ammonia + Pyruvate (R01286, EC 4.4.1.13). Catalysed by cysteine-S-conjugate beta-lyase: LN040_11700.
(9) L-Homocysteine <=> L-Methionine. 5-Methyltetrahydrofolate + L-Homocysteine <=> Tetrahydrofolate + L-Methionine (R00946, EC 2.1.1.13). Catalysed by 5-methyltetrahydrofolate--homocysteine methyltransferase: LN040_03610.

Siroheme biosynthesis, glutamyl-tRNA => siroheme (module M00846, partly present):
(1) L-Glutamyl-tRNA(Glu) <=> (S)-4-Amino-5-oxopentanoate. L-Glutamyl-tRNA(Glu) + NADPH + H+ <=> (S)-4-Amino-5-oxopentanoate + tRNA(Glu) + NADP+ (R04109, EC 1.2.1.70). Catalysed by glutamyl-tRNA reductase: hemA (LN040_02950).
(2) (S)-4-Amino-5-oxopentanoate <=> 5-Aminolevulinate. 5-Aminolevulinate <=> (S)-4-Amino-5-oxopentanoate (R02272, EC 5.4.3.8). Catalysed by glutamate-1-semialdehyde 2,1-aminomutase: hemL (LN040_13640).
(3) 5-Aminolevulinate <=> Porphobilinogen. 2 5-Aminolevulinate <=> Porphobilinogen + 2 H2O (R00036, EC 4.2.1.24). Catalysed by porphobilinogen synthase: hemB (LN040_05930).
(4) Porphobilinogen <=> Hydroxymethylbilane. 4 Porphobilinogen + H2O <=> Hydroxymethylbilane + 4 Ammonia (R00084, EC 2.5.1.61). Catalysed by hydroxymethylbilane synthase: hemC (LN040_15750).
(5) Hydroxymethylbilane <=> Uroporphyrinogen III. Hydroxymethylbilane <=> Uroporphyrinogen III + H2O (R03165, EC 4.2.1.75). Catalysed by uroporphyrinogen III methyltransferase / synthase: cobA.
(6) Uroporphyrinogen III <=> Precorrin 2. Reaction R03194 (cobA), as in step 1 of module M00924.
(7) Precorrin 2 <=> Sirohydrochlorin. Reaction R03947 (LN040_02940), as in step 2 of module M00924.
(8) Sirohydrochlorin <=> Siroheme. Reaction R02864. No gene is listed for this step.

De novo pyrimidine biosynthesis, glutamine (+ PRPP) => UMP (module M00051, partly present):
(1) L-Glutamine <=> Carbamoyl phosphate. 2 ATP + L-Glutamine + HCO3- + H2O <=> 2 ADP + Orthophosphate + L-Glutamate + Carbamoyl phosphate (R00575, EC 6.3.5.5). Catalysed by carbamoyl-phosphate synthase large subunit: carB (LN040_12505); carbamoyl-phosphate synthase small subunit: carA (LN040_12775).
(2) Carbamoyl phosphate <=> N-Carbamoyl-L-aspartate. Carbamoyl phosphate + L-Aspartate <=> Orthophosphate + N-Carbamoyl-L-aspartate (R01397, EC 2.1.3.2). Catalysed by aspartate carbamoyltransferase catalytic subunit: LN040_06870.
(3) N-Carbamoyl-L-aspartate <=> (S)-Dihydroorotate. (S)-Dihydroorotate + H2O <=> N-Carbamoyl-L-aspartate (R01993, EC 3.5.2.3). Catalysed by dihydroorotase: LN040_06875.
(4) (S)-Dihydroorotate <=> Orotate. (S)-Dihydroorotate + NAD+ <=> Orotate + H+ + NADH (R01869, EC 1.3.1.14). Catalysed by dihydroorotate dehydrogenase electron transfer subunit: LN040_12420; dihydroorotate dehydrogenase (NAD+) catalytic subunit: LN040_12415.
(5) Orotate + 5-Phospho-alpha-D-ribose 1-diphosphate <=> Orotidine 5'-phosphate. Orotidine 5'-phosphate + Diphosphate <=> Orotate + 5-Phospho-alpha-D-ribose 1-diphosphate (R01870, EC 2.4.2.10). Catalysed by orotate phosphoribosyltransferase: pyrE (LN040_15285).
(6) Orotidine 5'-phosphate <=> UMP. Orotidine 5'-phosphate <=> UMP + CO2 (R00965, EC 4.1.1.23). Catalysed by orotidine-5'-phosphate decarboxylase: pyrF (LN040_16165).

Pyrimidine deoxyribonucleotide biosynthesis, UDP => dTTP (module M00938, partly present):
(1) UDP <=> dUDP. Reaction R02018 (LN040_11420), as in step 7 of module M00053.
(2) dUDP <=> dUTP. Reaction R02331 (ndk), as in step 8 of module M00053.
(3) dUTP <=> dUMP. dUTP + H2O <=> dUMP + Diphosphate (R02100, EC 3.6.1.23). Catalysed by dUTP diphosphatase: dut (LN040_16745).
(4) dUMP <=> dTMP. 5,10-Methylenetetrahydrofolate + dUMP + NADPH + H+ <=> Tetrahydrofolate + dTMP + NADP+ (R06613, EC 2.1.1.148). Catalysed by thymidylate synthase (FAD): thyX (LN040_17745).
(5) dTMP <=> dTDP. ATP + dTMP <=> ADP + dTDP (R02094, EC 2.7.4.9). Catalysed by dTMP kinase: tmk (LN040_01240).
(6) dTDP <=> dTTP. ATP + dTDP <=> ADP + dTTP (R02093, EC 2.7.4.6). Catalysed by nucleoside-diphosphate kinase: ndk.

Reductive acetyl-CoA pathway (Wood-Ljungdahl pathway) (module M00377, partly present):
(1) CO2 <=> CO. CO + H2O + 2 Oxidized ferredoxin <=> CO2 + 2 Reduced ferredoxin + 2 H+ (R07157, EC 1.2.7.4). Catalysed by anaerobic carbon-monoxide dehydrogenase iron sulfur subunit: LN040_02185; anaerobic carbon-monoxide dehydrogenase catalytic subunit: cooS (LN040_10065), cooS (LN040_11210), LN040_11220.
(2) From the substrate of step 1: CO2 <=> Formate. Reaction R00134 or R12754. No gene is listed for this step.
(3) Formate + Tetrahydrofolate <=> 10-Formyltetrahydrofolate. Reaction R00943 (LN040_16545), as in step 4 of module M00140.
(4) 10-Formyltetrahydrofolate <=> 5,10-Methenyltetrahydrofolate. Reaction R01655 (folD), as in step 3 of module M00140.
(5) 5,10-Methenyltetrahydrofolate <=> 5,10-Methylenetetrahydrofolate. Reaction R01220 (folD), as in step 2 of module M00140.
(6) 5,10-Methylenetetrahydrofolate <=> 5-Methyltetrahydrofolate. 5-Methyltetrahydrofolate + NAD+ <=> 5,10-Methylenetetrahydrofolate + NADH + H+ (R07168, EC 1.5.1.54). Catalysed by methylenetetrahydrofolate reductase (NADH): metF (LN040_03345).
(7) CO + 5-Methyltetrahydrofolate => Tetrahydrofolate + Acetyl-CoA. Reaction R02289 then R08433 or R10243. No gene is listed for this step.

Shikimate pathway, phosphoenolpyruvate + erythrose-4P => chorismate (module M00022, partly present):
(1) Phosphoenolpyruvate + D-Erythrose 4-phosphate <=> 2-Dehydro-3-deoxy-D-arabino-heptonate 7-phosphate. Reaction R01826. No gene is listed for this step.
(2) 2-Dehydro-3-deoxy-D-arabino-heptonate 7-phosphate <=> 3-Dehydroquinate. Reaction R03083. No gene is listed for this step.
(3) 3-Dehydroquinate <=> 3-Dehydroshikimate. 3-Dehydroquinate <=> 3-Dehydroshikimate + H2O (R03084, EC 4.2.1.10). Catalysed by 3-dehydroquinate dehydratase II: LN040_02530.
(4) 3-Dehydroshikimate <=> Shikimate. Reaction R02413. No gene is listed for this step.
(5) Shikimate <=> Shikimate 3-phosphate. ATP + Shikimate <=> ADP + Shikimate 3-phosphate (R02412, EC 2.7.1.71). Catalysed by shikimate kinase: aroL (LN040_05495), LN040_15805.
(6) Shikimate 3-phosphate <=> 5-O-(1-Carboxyvinyl)-3-phosphoshikimate. Phosphoenolpyruvate + Shikimate 3-phosphate <=> Orthophosphate + 5-O-(1-Carboxyvinyl)-3-phosphoshikimate (R03460, EC 2.5.1.19). Catalysed by 3-phosphoshikimate 1-carboxyvinyltransferase: aroA (LN040_08740).
(7) 5-O-(1-Carboxyvinyl)-3-phosphoshikimate <=> Chorismate. 5-O-(1-Carboxyvinyl)-3-phosphoshikimate <=> Chorismate + Orthophosphate (R01714, EC 4.2.3.5). Catalysed by chorismate synthase: aroC (LN040_05485).

Fatty acid biosynthesis, initiation (module M00082, partly present):
(1) Acetyl-CoA <=> Malonyl-CoA. ATP + Acetyl-CoA + HCO3- <=> ADP + Orthophosphate + Malonyl-CoA (R00742, EC 6.4.1.2). Catalysed by acetyl-CoA carboxylase carboxyl transferase subunit alpha: LN040_00455.
(2) Malonyl-CoA <=> Malonyl-[acyl-carrier protein]. Malonyl-CoA + Acyl-carrier protein <=> CoA + Malonyl-[acyl-carrier protein] (R01626, EC 2.3.1.39). Catalysed by [acyl-carrier-protein] S-malonyltransferase: LN040_00125.
(3) From the substrate of step 1: Acetyl-CoA <=> Acetyl-[acyl-carrier protein]. Reaction R01624. No gene is listed for this step.
(4) Acetyl-[acyl-carrier protein] + Malonyl-[acyl-carrier protein] <=> Acetoacetyl-[acp]. Reaction R04355 (LN040_10340, fabF), as in step 1 of module M00083.
Alternative to steps 3-4: Acetyl-CoA + Malonyl-[acyl-carrier protein] <=> Acetoacetyl-[acp]. Acetyl-CoA + Malonyl-[acyl-carrier protein] <=> Acetoacetyl-[acp] + CoA + CO2 (R10707, EC 2.3.1.180). Catalysed by 3-oxoacyl-[acyl-carrier-protein] synthase III: LN040_17660.

Adenine ribonucleotide degradation, AMP => Urate (module M00958, partly present):
(1) AMP <=> IMP. Reaction R00181. No gene is listed for this step.
(2) IMP <=> Inosine. IMP + H2O <=> Inosine + Orthophosphate (R01126, EC 3.1.3.5). Catalysed by 5'/3'-nucleotidase: surE (LN040_01230), surE (LN040_11295).
(3) From the substrate of step 1: AMP <=> Adenosine. AMP + H2O <=> Adenosine + Orthophosphate (R00183, EC 3.1.3.5). Catalysed by 5'/3'-nucleotidase: surE.
(4) Adenosine <=> Inosine. Adenosine + H2O <=> Inosine + Ammonia (R01560, EC 3.5.4.4). Catalysed by adenosine deaminase: LN040_05065; purine-nucleoside/S-methyl-5'-thioadenosine phosphorylase / adenosine deaminase: LN040_12255.
(5) Inosine <=> Hypoxanthine. Inosine + Orthophosphate <=> Hypoxanthine + alpha-D-Ribose 1-phosphate (R01863, EC 2.4.2.1). Catalysed by purine-nucleoside phosphorylase: LN040_00430; purine-nucleoside/S-methyl-5'-thioadenosine phosphorylase / adenosine deaminase: LN040_12255; purine/pyrimidine-nucleoside phosphorylase: LN040_15205.
(6) Hypoxanthine <=> Xanthine. Reaction R01768 or R01769. No gene is listed for this step.
(7) Xanthine <=> Urate. Reaction R02103 or R02107. No gene is listed for this step.

Tyrosine biosynthesis, chorismate => HPP => tyrosine (module M00025, partly present):
(1) Chorismate <=> Prephenate (R01715, EC 5.4.99.5). Catalysed by chorismate mutase / prephenate dehydratase: pheA (LN040_08745).
(2) Prephenate <=> 3-(4-Hydroxyphenyl)pyruvate. Prephenate + NAD+ <=> 3-(4-Hydroxyphenyl)pyruvate + CO2 + NADH + H+ (R01728, EC 1.3.1.12). Catalysed by prephenate dehydrogenase: LN040_08735.
(3) 3-(4-Hydroxyphenyl)pyruvate <=> L-Tyrosine. L-Tyrosine + 2-Oxoglutarate <=> 3-(4-Hydroxyphenyl)pyruvate + L-Glutamate (R00734, EC 2.6.1.1, 2.6.1.9). Catalysed by aspartate aminotransferase: LN040_08850; histidinol-phosphate aminotransferase: hisC; aspartate aminotransferase: LN040_15520.

Methionine degradation (module M00035, partly present):
(1) L-Methionine <=> S-Adenosyl-L-methionine. Orthophosphate + Diphosphate + S-Adenosyl-L-methionine <=> ATP + L-Methionine + H2O (R00177, EC 2.5.1.6). Catalysed by S-adenosylmethionine synthetase: metK (LN040_04995).
(2) S-Adenosyl-L-methionine <=> S-Adenosyl-L-homocysteine. S-Adenosyl-L-methionine + DNA cytosine <=> S-Adenosyl-L-homocysteine + 5-Methylcytosine in DNA (R04858, EC 2.1.1.37). Catalysed by DNA (cytosine-5)-methyltransferase 1: LN040_09940, LN040_09945.
(3) S-Adenosyl-L-homocysteine <=> L-Homocysteine. S-Adenosyl-L-homocysteine + H2O <=> Adenosine + L-Homocysteine (R00192, EC 3.13.2.1). Catalysed by adenosylhomocysteinase: ahcY (LN040_13825).
(4) L-Serine + L-Homocysteine <=> L-Cystathionine. Reaction R01290. No gene is listed for this step.

Polyamine biosynthesis, arginine => agmatine => putrescine => spermidine (module M00133, partly present):
(1) L-Arginine <=> Agmatine. L-Arginine <=> Agmatine + CO2 (R00566, EC 4.1.1.19). Catalysed by arginine decarboxylase: speA (LN040_13520).
(2) Agmatine <=> Putrescine. Reaction R01157. No gene is listed for this step.
(3) New starting compound: S-Adenosyl-L-methionine <=> S-Adenosylmethioninamine. S-Adenosyl-L-methionine + H+ <=> S-Adenosylmethioninamine + CO2 (R00178, EC 4.1.1.50). Catalysed by S-adenosylmethionine decarboxylase: speD (LN040_11670).
(4) S-Adenosylmethioninamine + Putrescine <=> Spermidine. S-Adenosylmethioninamine + Putrescine <=> 5'-Methylthioadenosine + Spermidine (R01920, EC 2.5.1.16). Catalysed by spermidine synthase: LN040_07060.

Pantothenate biosynthesis, valine/L-aspartate => pantothenate (module M00119, partly present):
(1) L-Valine <=> 3-Methyl-2-oxobutanoic acid. Reaction R01214 (LN040_04940, LN040_08345), as in step 5 of module M00019.
(2) 3-Methyl-2-oxobutanoic acid <=> 2-Dehydropantoate. 5,10-Methylenetetrahydrofolate + 3-Methyl-2-oxobutanoic acid + H2O <=> Tetrahydrofolate + 2-Dehydropantoate (R01226, EC 2.1.2.11). Catalysed by 3-methyl-2-oxobutanoate hydroxymethyltransferase: panB (LN040_04975).
(3) 2-Dehydropantoate <=> (R)-Pantoate. Reaction R02472. No gene is listed for this step.
(4) New starting compound: L-Aspartate <=> beta-Alanine. Reaction R00489. No gene is listed for this step.
(5) (R)-Pantoate + beta-Alanine <=> Pantothenate. ATP + (R)-Pantoate + beta-Alanine <=> AMP + Diphosphate + Pantothenate (R02473, EC 6.3.2.1). Catalysed by pantoate--beta-alanine ligase: panC (LN040_04985).

Assimilatory sulfate reduction, sulfate => H2S (module M00176, partly present):
(1) Sulfate <=> Adenylyl sulfate. Reaction R00529 (sat), as in step 1 of module M00596.
(2) Adenylyl sulfate <=> 3'-Phosphoadenylyl sulfate. ATP + Adenylyl sulfate <=> ADP + 3'-Phosphoadenylyl sulfate (R00509, EC 2.7.1.25). Catalysed by adenylylsulfate kinase: cysC (LN040_13500).
(3) 3'-Phosphoadenylyl sulfate <=> Sulfite. Thioredoxin + 3'-Phosphoadenylyl sulfate <=> Thioredoxin disulfide + Sulfite + Adenosine 3',5'-bisphosphate (R02021, EC 1.8.4.8). Catalysed by phosphoadenosine phosphosulfate reductase: LN040_04105.
(4) Sulfite <=> Hydrogen sulfide. Reaction R00858 or R00859. No gene is listed for this step.

Isoleucine biosynthesis, pyruvate => 2-oxobutanoate (module M00535, partly present):
(1) Pyruvate <=> (R)-2-Methylmalate. Reaction R07399. No gene is listed for this step.
(2) (R)-2-Methylmalate <=> 2-Methylmaleate. (R)-2-Methylmalate <=> 2-Methylmaleate + H2O (R03896, EC 4.2.1.35). Catalysed by 3-isopropylmalate/(R)-2-methylmalate dehydratase large subunit: leuC; 3-isopropylmalate/(R)-2-methylmalate dehydratase small subunit: LN040_14135.
(3) 2-Methylmaleate <=> D-erythro-3-Methylmalate. 2-Methylmaleate + H2O <=> D-erythro-3-Methylmalate (R03898, EC 4.2.1.35). Catalysed by 3-isopropylmalate/(R)-2-methylmalate dehydratase large subunit: leuC; 3-isopropylmalate/(R)-2-methylmalate dehydratase small subunit: LN040_14135.
(4) D-erythro-3-Methylmalate <=> 2-Oxobutanoate. 2-Oxobutanoate + CO2 + NADH + H+ <=> D-erythro-3-Methylmalate + NAD+ (R00994, EC 1.1.1.85). Catalysed by 3-isopropylmalate dehydrogenase: leuB.

Glycogen biosynthesis, glucose-1P => glycogen/starch (module M00854, partly present):
(1) D-Glucose 1-phosphate <=> UDP-glucose. Reaction R00289 (galU, LN040_16710), as in step 3 of module M00549.
(2) UDP-glucose <=> Amylose. Reaction R00292. No gene is listed for this step.
(3) From the substrate of step 1: D-Glucose 1-phosphate <=> ADP-glucose. Reaction R00948. No gene is listed for this step.
(4) ADP-glucose <=> Amylose. ADP-glucose + Amylose <=> ADP + Amylose (R02421, EC 2.4.1.21). Catalysed by starch synthase: glgA (LN040_00165).
(5) Amylose <=> Starch (R02110, EC 2.4.1.18). Catalysed by 1,4-alpha-glucan branching enzyme: glgB (LN040_00170).

Glycogen degradation, glycogen => glucose-6P (module M00855, partly present):
(1) Starch <=> D-Glucose 1-phosphate. Starch + Orthophosphate <=> Amylose + D-Glucose 1-phosphate (R02111, EC 2.4.1.1). Catalysed by glycogen phosphorylase: LN040_06850, glgP (LN040_16740); 4-alpha-glucanotransferase: malQ (LN040_06285).
(2) D-Glucose 1-phosphate <=> D-Glucose 6-phosphate (R08639, EC 5.4.2.2). Catalysed by phosphoglucomutase: pgm; phosphomannomutase / phosphoglucomutase: LN040_14625.

Guanine ribonucleotide degradation, GMP => Urate (module M00959, partly present):
(1) GMP <=> Guanosine. GMP + H2O <=> Guanosine + Orthophosphate (R01227, EC 3.1.3.5). Catalysed by 5'/3'-nucleotidase: surE.
(2) Guanosine <=> Guanine. Guanosine + Orthophosphate <=> Guanine + alpha-D-Ribose 1-phosphate (R02147, EC 2.4.2.1). Catalysed by purine-nucleoside phosphorylase: LN040_00430; purine-nucleoside/S-methyl-5'-thioadenosine phosphorylase / adenosine deaminase: LN040_12255; purine/pyrimidine-nucleoside phosphorylase: LN040_15205.
(3) Guanine <=> Xanthine. Reaction R01676. No gene is listed for this step.
(4) Xanthine <=> Urate. Reaction R02103 or R02107. No gene is listed for this step.

GDP-DDmanHep biosynthesis, sedoheptulose-7P => GDP-DDmanHep (module M01028, partly present):
(1) Sedoheptulose 7-phosphate <=> D-glycero-alpha-D-manno-Heptose 7-phosphate (R09769, EC 5.3.1.28). Catalysed by D-sedoheptulose 7-phosphate isomerase: LN040_15760.
(2) D-glycero-alpha-D-manno-Heptose 7-phosphate <=> D-glycero-alpha-D-manno-Heptose 1,7-bisphosphate. Reaction R09770. No gene is listed for this step.
(3) D-glycero-alpha-D-manno-Heptose 1,7-bisphosphate <=> D-glycero-alpha-D-manno-Heptose 1-phosphate. D-glycero-alpha-D-manno-Heptose 1,7-bisphosphate + H2O <=> D-glycero-alpha-D-manno-Heptose 1-phosphate + Orthophosphate (R09771, EC 3.1.3.83). Catalysed by D-glycero-D-manno-heptose 1,7-bisphosphate phosphatase: LN040_00815.
(4) D-glycero-alpha-D-manno-Heptose 1-phosphate <=> GDP-D-glycero-alpha-D-manno-heptose. Reaction R09772. No gene is listed for this step.

CDP-Abe biosynthesis, Glc-1P => CDP-Abe (module M01030, partly present):
(1) D-Glucose 1-phosphate <=> CDP-glucose. CTP + D-Glucose 1-phosphate <=> Diphosphate + CDP-glucose (R00956, EC 2.7.7.33). Catalysed by glucose-1-phosphate cytidylyltransferase: rfbF (LN040_10280).
(2) CDP-glucose <=> CDP-4-dehydro-6-deoxy-D-glucose. CDP-glucose <=> CDP-4-dehydro-6-deoxy-D-glucose + H2O (R02426, EC 4.2.1.45). Catalysed by CDP-glucose 4,6-dehydratase: rfbG (LN040_10285).
(3) CDP-4-dehydro-6-deoxy-D-glucose <=> CDP-4-dehydro-3,6-dideoxy-D-glucose. Reaction R03391 or R03392. No gene is listed for this step.
(4) CDP-4-dehydro-3,6-dideoxy-D-glucose <=> CDP-abequose. Reaction R08711. No gene is listed for this step.

Further reactions:
2-Hydroxymuconate <=> gamma-Oxalocrotonate (R03966, EC 5.3.2.6). Catalysed by 4-oxalocrotonate tautomerase: LN040_05350.
4-Hydroxy-2-oxopentanoate <=> Pyruvate + Acetaldehyde. Acetaldehyde + Pyruvate <=> 4-Hydroxy-2-oxopentanoate (R00750, EC 4.1.3.39). Catalysed by 4-hydroxy 2-oxovalerate aldolase: LN040_10250.
Acetaldehyde <=> Acetyl-CoA. Acetaldehyde + CoA + NAD+ <=> Acetyl-CoA + NADH + H+ (R00228, EC 1.2.1.10). Catalysed by acetaldehyde dehydrogenase (acetylating): LN040_10140.
2-Hydroxy-5-methyl-cis,cis-muconate <=> 2-Oxo-5-methyl-cis-muconate (R05389, EC 5.3.2.6). Catalysed by 4-oxalocrotonate tautomerase: LN040_05350.
2-Oxoglutarate + Acetyl-CoA <=> (R)-2-Hydroxybutane-1,2,4-tricarboxylate. Acetyl-CoA + H2O + 2-Oxoglutarate <=> (R)-2-Hydroxybutane-1,2,4-tricarboxylate + CoA (R00271, EC 2.3.3.14). Catalysed by homocitrate synthase NifV: LN040_09490.
2-Oxoglutarate <=> L-Glutamate. L-Glutamate + NADP+ + H2O <=> 2-Oxoglutarate + Ammonia + NADPH + H+ (R00248, EC 1.4.1.13, 1.4.1.4). Catalysed by glutamate dehydrogenase (NADP+): gdhA (LN040_11245); glutamate synthase (NADPH) small chain: LN040_03460, gltA (LN040_11990).
5'-Methylthioadenosine <=> S-Methyl-5-thio-D-ribose 1-phosphate. 5'-Methylthioadenosine + Orthophosphate <=> Adenine + S-Methyl-5-thio-D-ribose 1-phosphate (R01402, EC 2.4.2.28). Catalysed by purine-nucleoside/S-methyl-5'-thioadenosine phosphorylase / adenosine deaminase: LN040_12255.
S-Methyl-5-thio-D-ribose 1-phosphate <=> S-Methyl-5-thio-D-ribulose 1-phosphate (R04420, EC 5.3.1.23). Catalysed by methylthioribose-1-phosphate isomerase: mtnA (LN040_11765).
trans-Anhydromevalonate 5-phosphate <=> Isopentenyl phosphate. trans-Anhydromevalonate 5-phosphate <=> Isopentenyl phosphate + CO2 (R12895, EC 4.1.1.126). Catalysed by flavin prenyltransferase: LN040_09060.
L-Lysine <=> D-Lysine (R00460, EC 5.1.1.10). Catalysed by amino-acid racemase: LN040_01390.
L-2-Aminoadipate <=> 2-Oxoadipate. L-2-Aminoadipate + 2-Oxoglutarate <=> 2-Oxoadipate + L-Glutamate (R01939, EC 2.6.1.39). Catalysed by 2-aminoadipate transaminase: LN040_05675.
Hydroxypyruvate <=> D-Glycerate. D-Glycerate + NAD+ <=> Hydroxypyruvate + NADH + H+ (R01388, EC 1.1.1.29). Catalysed by glycerate dehydrogenase: LN040_04350.
D-Glycerate <=> 2-Phospho-D-glycerate. D-Glycerate + ATP <=> 2-Phospho-D-glycerate + ADP (R08572, EC 2.7.1.165). Catalysed by glycerate 2-kinase: LN040_06620.
L-Glutamate <=> L-Glutamyl-tRNA(Glu). tRNA(Glu) + L-Glutamate + ATP <=> L-Glutamyl-tRNA(Glu) + Diphosphate + AMP (R05578, EC 6.1.1.17). Catalysed by glutamyl-tRNA synthetase: gluQRS (LN040_02790), gltX (LN040_06305).
2-Phosphoglycolate <=> Glycolate. 2-Phosphoglycolate + H2O <=> Glycolate + Orthophosphate (R01334, EC 3.1.3.18). Catalysed by phosphoglycolate phosphatase: LN040_00370, LN040_10260.
Glycolate + Oxygen <=> Glyoxylate + Hydrogen peroxide (R00475, EC 1.1.3.15). Catalysed by glycolate dehydrogenase FAD-linked subunit: LN040_09380, LN040_15450; glycolate dehydrogenase iron-sulfur subunit: LN040_09385.
Glyoxylate + L-Glutamate <=> 2-Oxoglutarate + Glycine. Glycine + 2-Oxoglutarate <=> Glyoxylate + L-Glutamate (R00372, EC 2.6.1.-). Catalysed by 2-aminoadipate transaminase: LN040_05675.
Glyoxylate <=> Glycine. L-Alanine + Glyoxylate <=> Pyruvate + Glycine (R00369, EC 2.6.1.-). Catalysed by 2-aminoadipate transaminase: LN040_05675.
Uridine <=> alpha-D-Ribose 1-phosphate. Uridine + Orthophosphate <=> Uracil + alpha-D-Ribose 1-phosphate (R01876, EC 2.4.2.2). Catalysed by purine/pyrimidine-nucleoside phosphorylase: LN040_15205.
D-Ribulose 1-phosphate <=> Glycerone phosphate. D-Ribulose 1-phosphate <=> Glycerone phosphate + Glycolaldehyde (R12696, EC 4.1.2.17). Catalysed by L-fuculose-phosphate aldolase: tsaA (LN040_12325).
Demethylmenaquinol <=> Menaquinol. Demethylmenaquinol + S-Adenosyl-L-methionine <=> Menaquinol + S-Adenosyl-L-homocysteine (R09736, EC 2.1.1.163). Catalysed by demethylmenaquinone methyltransferase / 2-methoxy-6-polyprenyl-1,4-benzoquinol methylase: LN040_11870.
4-Hydroxybenzoate + all-trans-Polyprenyl diphosphate <=> 4-Hydroxy-3-polyprenylbenzoate. all-trans-Polyprenyl diphosphate + 4-Hydroxybenzoate <=> 4-Hydroxy-3-polyprenylbenzoate + Diphosphate (R05000, EC 2.5.1.39). Catalysed by 4-hydroxybenzoate polyprenyltransferase: ubiA (LN040_16630).
4-Hydroxy-3-polyprenylbenzoate <=> 2-Polyprenylphenol. 2-Polyprenylphenol + CO2 <=> 4-Hydroxy-3-polyprenylbenzoate (R04985, EC 4.1.1.98). Catalysed by 4-hydroxy-3-polyprenylbenzoate decarboxylase: LN040_16715; flavin prenyltransferase: LN040_09060.
2-Methoxy-6-all-trans-polyprenyl-1,4-benzoquinol <=> 5-Methoxy-2-methyl-3-(all-trans-polyprenyl)benzene-1,4-diol. S-Adenosyl-L-methionine + 2-Methoxy-6-all-trans-polyprenyl-1,4-benzoquinol <=> S-Adenosyl-L-homocysteine + 5-Methoxy-2-methyl-3-(all-trans-polyprenyl)benzene-1,4-diol (R09737, EC 2.1.1.201). Catalysed by demethylmenaquinone methyltransferase / 2-methoxy-6-polyprenyl-1,4-benzoquinol methylase: LN040_11870.
Phenylacetic acid <=> Phenylacetyl-CoA. ATP + Phenylacetic acid + CoA <=> AMP + Diphosphate + Phenylacetyl-CoA (R02539, EC 6.2.1.30). Catalysed by phenylacetate-CoA ligase: LN040_02280, LN040_06375, LN040_13795.
(Z)-But-2-ene-1,2,3-tricarboxylate <=> (2S,3R)-3-Hydroxybutane-1,2,3-tricarboxylate. (2S,3R)-3-Hydroxybutane-1,2,3-tricarboxylate <=> (Z)-But-2-ene-1,2,3-tricarboxylate + H2O (R04425, EC 4.2.1.99). Catalysed by aconitate hydratase A / 2-methylisocitrate dehydratase: LN040_05620.
L-Leucine <=> 4-Methyl-2-oxopentanoate. L-Leucine + 2-Oxoglutarate <=> 4-Methyl-2-oxopentanoate + L-Glutamate (R01090, EC 2.6.1.42). Catalysed by branched-chain amino acid aminotransferase: LN040_04940, LN040_08345.
Oxaloacetate <=> L-Aspartate. L-Aspartate + 2-Oxoglutarate <=> Oxaloacetate + L-Glutamate (R00355, EC 2.6.1.1). Catalysed by aspartate aminotransferase: LN040_08850; aspartate aminotransferase: LN040_15520.
CO2 <=> Formylmethanofuran. Formylmethanofuran + 2 Oxidized ferredoxin + H2O <=> Methanofuran + 2 Reduced ferredoxin + CO2 + 2 H+ (R03015, EC 1.2.7.12). Catalysed by formylmethanofuran dehydrogenase subunit E: LN040_08150, LN040_17570.
Coenzyme M 7-mercaptoheptanoylthreonine-phosphate heterodisulfide <=> Coenzyme B + Coenzyme M. Coenzyme B + Coenzyme M + 2 Oxidized ferredoxin <=> Coenzyme M 7-mercaptoheptanoylthreonine-phosphate heterodisulfide + 2 Reduced ferredoxin + 2 H+ (R11931, EC 1.8.7.3). Catalysed by heterodisulfide reductase subunit A2: LN040_10940, LN040_11975, LN040_16915; heterodisulfide reductase subunit B2: LN040_10945, LN040_16910; heterodisulfide reductase subunit C2: LN040_10950, LN040_16905.
Coenzyme M 7-mercaptoheptanoylthreonine-phosphate heterodisulfide <=> Coenzyme B + Coenzyme M. Coenzyme B + Coenzyme M + 2 Coenzyme F420 + 2 Reduced ferredoxin + 2 H+ <=> Coenzyme M 7-mercaptoheptanoylthreonine-phosphate heterodisulfide + 2 Reduced coenzyme F420 + 2 Oxidized ferredoxin (R11928, EC 1.8.98.4). Catalysed by heterodisulfide reductase subunit A2: LN040_10940, LN040_11975, LN040_16915; heterodisulfide reductase subunit B2: LN040_10945, LN040_16910; heterodisulfide reductase subunit C2: LN040_10950, LN040_16905.
Coenzyme M 7-mercaptoheptanoylthreonine-phosphate heterodisulfide <=> Coenzyme B + Coenzyme M. Coenzyme B + Coenzyme M + 2 Reduced ferredoxin + 2 H+ <=> Coenzyme M 7-mercaptoheptanoylthreonine-phosphate heterodisulfide + 2 Oxidized ferredoxin + 2 Hydrogen (R11943, EC 1.8.98.5). Catalysed by heterodisulfide reductase subunit A2: LN040_10940, LN040_11975, LN040_16915; heterodisulfide reductase subunit B2: LN040_10945, LN040_16910; heterodisulfide reductase subunit C2: LN040_10950, LN040_16905; F420-non-reducing hydrogenase iron-sulfur subunit: LN040_10935, LN040_11970, LN040_16920.
Coenzyme M 7-mercaptoheptanoylthreonine-phosphate heterodisulfide <=> Coenzyme B + Coenzyme M. Coenzyme B + Coenzyme M + 2 Reduced ferredoxin + 2 CO2 + 2 H+ <=> Coenzyme M 7-mercaptoheptanoylthreonine-phosphate heterodisulfide + 2 Oxidized ferredoxin + 2 Formate (R11944, EC 1.8.98.6). Catalysed by heterodisulfide reductase subunit A2: LN040_10940, LN040_11975, LN040_16915; heterodisulfide reductase subunit B2: LN040_10945, LN040_16910; heterodisulfide reductase subunit C2: LN040_10950, LN040_16905; F420-non-reducing hydrogenase iron-sulfur subunit: LN040_10935, LN040_11970, LN040_16920.
Anthraniloyl-CoA <=> 2-Methylquinolin-4-ol. Anthraniloyl-CoA + 2 Malonyl-CoA <=> 2-Methylquinolin-4-ol + 3 CO2 + 3 CoA (R12049, EC 2.3.1.-). Catalysed by acyl carrier protein: LN040_10335, acpP (LN040_17650).
Indoleglycerol phosphate <=> Indole. Indoleglycerol phosphate <=> Indole + D-Glyceraldehyde 3-phosphate (R02340, EC 4.2.1.20). Catalysed by tryptophan synthase alpha chain: trpA; tryptophan synthase beta chain: trpB.
D-4'-Phosphopantothenate <=> (R)-4'-Phosphopantothenoyl-L-cysteine. CTP + D-4'-Phosphopantothenate + L-Cysteine <=> CMP + Diphosphate + (R)-4'-Phosphopantothenoyl-L-cysteine (R04231, EC 6.3.2.5). Catalysed by phosphopantothenoylcysteine decarboxylase / phosphopantothenate---cysteine ligase: coaBC (LN040_12650).
(R)-4'-Phosphopantothenoyl-L-cysteine <=> Pantetheine 4'-phosphate. (R)-4'-Phosphopantothenoyl-L-cysteine <=> Pantetheine 4'-phosphate + CO2 (R03269, EC 4.1.1.36). Catalysed by phosphopantothenoylcysteine decarboxylase / phosphopantothenate---cysteine ligase: coaBC.
Pantetheine 4'-phosphate <=> Dephospho-CoA. ATP + Pantetheine 4'-phosphate <=> Diphosphate + Dephospho-CoA (R03035, EC 2.7.7.3). Catalysed by pantetheine-phosphate adenylyltransferase: coaD (LN040_04150).
Nitrogen <=> Ammonia. 16 ATP + Nitrogen + 8 Reduced ferredoxin + 8 H+ + 16 H2O <=> 16 Orthophosphate + 16 ADP + 8 Oxidized ferredoxin + 2 Ammonia + Hydrogen (R05185, EC 1.18.6.1). Catalysed by nitrogenase molybdenum-iron protein alpha chain: nifD (LN040_09510); nitrogenase iron protein NifH: nifH (LN040_09495); nitrogenase molybdenum-iron protein beta chain: nifK (LN040_09515).
Hydroxylamine <=> Nitrite. Hydroxylamine + H2O + 4 Ferricytochrome c <=> Nitrite + 4 Ferrocytochrome c + 5 H+ (R10164, EC 1.7.2.6). Catalysed by hydroxylamine dehydrogenase: LN040_02740.
Nitric oxide <=> Nitrous oxide. 2 Nitric oxide + 2 Ferrocytochrome c + 2 H+ <=> Nitrous oxide + 2 Ferricytochrome c + H2O (R00294, EC 1.7.2.5). Catalysed by nitric oxide reductase subunit B: LN040_09765.
Acetate <=> Acetyl-CoA. ATP + Acetate + CoA <=> AMP + Diphosphate + Acetyl-CoA (R00235, EC 6.2.1.1). Catalysed by acetyl-CoA synthetase: LN040_00015, acs (LN040_06115), acs (LN040_14355).
O-Phospho-4-hydroxy-L-threonine <=> 2-Amino-3-oxo-4-phosphonooxybutyrate. O-Phospho-4-hydroxy-L-threonine + NAD+ <=> 2-Amino-3-oxo-4-phosphonooxybutyrate + NADH + H+ (R05681, EC 1.1.1.262). Catalysed by 4-hydroxythreonine-4-phosphate dehydrogenase: pdxA (LN040_01430).
2-Amino-3-oxo-4-phosphonooxybutyrate <=> 3-Amino-2-oxopropyl phosphate. 2-Amino-3-oxo-4-phosphonooxybutyrate <=> 3-Amino-2-oxopropyl phosphate + CO2 (R07406, EC 1.1.1.262). Catalysed by 4-hydroxythreonine-4-phosphate dehydrogenase: pdxA.
3-Amino-2-oxopropyl phosphate <=> Pyridoxine phosphate. 3-Amino-2-oxopropyl phosphate + 1-Deoxy-D-xylulose 5-phosphate <=> Pyridoxine phosphate + Orthophosphate + 2 H2O (R05838, EC 2.6.99.2). Catalysed by pyridoxine 5-phosphate synthase: LN040_03065.
Thiamin monophosphate <=> Thiamine. Thiamin monophosphate + H2O <=> Thiamine + Orthophosphate (R02135, EC 3.1.3.1, 3.1.3.100). Catalysed by alkaline phosphatase: LN040_04310, LN040_14525; ribosome biogenesis GTPase / thiamine phosphate phosphatase: rsgA (LN040_15745).
L-Tryptophan <=> Tryptamine. L-Tryptophan <=> Tryptamine + CO2 (R00685, EC 4.1.1.105, 4.1.1.28). Catalysed by aromatic-L-amino-acid/L-tryptophan decarboxylase: LN040_05855.
(S)-Malate <=> Glyoxylate. (S)-Malate + CoA <=> Acetyl-CoA + H2O + Glyoxylate (R00472, EC 2.3.3.9). Catalysed by malate synthase: LN040_11815.
7,8-Dihydroneopterin 3'-triphosphate <=> 6-Pyruvoyltetrahydropterin. 7,8-Dihydroneopterin 3'-triphosphate <=> 6-Pyruvoyltetrahydropterin + Triphosphate (R04286, EC 4.2.3.12). Catalysed by 6-pyruvoyltetrahydropterin/6-carboxytetrahydropterin synthase: queD, LN040_08530.
(5-Formylfuran-3-yl)methyl phosphate <=> [5-(Aminomethyl)furan-3-yl]methyl phosphate. (5-Formylfuran-3-yl)methyl phosphate + L-Alanine <=> [5-(Aminomethyl)furan-3-yl]methyl phosphate + Pyruvate (R11038, EC 2.6.1.108). Catalysed by (5-formylfuran-3-yl)methyl phosphate transaminase: LN040_00360.
L-Tyrosine <=> Tyramine. L-Tyrosine <=> Tyramine + CO2 (R00736, EC 4.1.1.28). Catalysed by aromatic-L-amino-acid/L-tryptophan decarboxylase: LN040_05855.
Ammonia <=> L-Glutamine. ATP + L-Glutamate + Ammonia <=> ADP + Orthophosphate + L-Glutamine (R00253, EC 6.3.1.2). Catalysed by glutamine synthetase: LN040_12825, LN040_12955.
D-Glyceraldehyde <=> D-Glycerate. D-Glyceraldehyde + H2O + Oxidized ferredoxin <=> D-Glycerate + H+ + Reduced ferredoxin (R08571, EC 1.2.7.5). Catalysed by aldehyde:ferredoxin oxidoreductase: LN040_00615, LN040_10915, LN040_14635.
O-Phospho-L-homoserine <=> L-Threonine. O-Phospho-L-homoserine + H2O <=> L-Threonine + Orthophosphate (R01466, EC 4.2.3.1). Catalysed by threonine synthase: thrC (LN040_13280).
Pantothenate <=> D-4'-Phosphopantothenate. ATP + Pantothenate <=> ADP + D-4'-Phosphopantothenate (R03018, EC 2.7.1.33). Catalysed by type III pantothenate kinase: LN040_09130.
D-Altronate <=> 2-Dehydro-3-deoxy-D-gluconate. D-Altronate <=> 2-Dehydro-3-deoxy-D-gluconate + H2O (R01540, EC 4.2.1.7). Catalysed by altronate dehydratase small subunit: LN040_09715; altronate dehydratase large subunit: LN040_09710.
GTP <=> (8S)-3',8-Cyclo-7,8-dihydroguanosine 5'-triphosphate. GTP + S-Adenosyl-L-methionine + Reduced acceptor <=> (8S)-3',8-Cyclo-7,8-dihydroguanosine 5'-triphosphate + 5'-Deoxyadenosine + L-Methionine + Acceptor (R09394, EC 4.1.99.22). Catalysed by GTP 3',8-cyclase: moaA (LN040_15585).
